Pathway: Biosynthesis of secondary metabolites - Citrobacter rodentium (part 1 of 3)
KEGG pathway cro01110
Organism: Citrobacter rodentium (Prokaryotes > Bacteria > Enterobacteria > Citrobacter)
Projected from a reference pathway through KEGG orthologs, so not all of it need apply to this organism.
Class: Pathway map

Heme biosynthesis, plants and bacteria, glutamate => heme (module M00121, complete in this genome)
(1) L-Glutamate <=> L-Glutamyl-tRNA(Glu). tRNA(Glu) + L-Glutamate + ATP <=> L-Glutamyl-tRNA(Glu) + Diphosphate + AMP (R05578, EC 6.1.1.17). Catalysed by glutamyl-tRNA synthetase: gltX (ROD_28181).
(2) L-Glutamyl-tRNA(Glu) <=> (S)-4-Amino-5-oxopentanoate. L-Glutamyl-tRNA(Glu) + NADPH + H+ <=> (S)-4-Amino-5-oxopentanoate + tRNA(Glu) + NADP+ (R04109, EC 1.2.1.70). Catalysed by glutamyl-tRNA reductase: hemA (ROD_18031).
(3) (S)-4-Amino-5-oxopentanoate <=> 5-Aminolevulinate. 5-Aminolevulinate <=> (S)-4-Amino-5-oxopentanoate (R02272, EC 5.4.3.8). Catalysed by glutamate-1-semialdehyde 2,1-aminomutase: hemL (ROD_01581).
(4) 5-Aminolevulinate <=> Porphobilinogen. 2 5-Aminolevulinate <=> Porphobilinogen + 2 H2O (R00036, EC 4.2.1.24). Catalysed by porphobilinogen synthase: hemB (ROD_04141).
(5) Porphobilinogen <=> Hydroxymethylbilane. 4 Porphobilinogen + H2O <=> Hydroxymethylbilane + 4 Ammonia (R00084, EC 2.5.1.61). Catalysed by hydroxymethylbilane synthase: hemC (ROD_39461).
(6) Hydroxymethylbilane <=> Uroporphyrinogen III. Hydroxymethylbilane <=> Uroporphyrinogen III + H2O (R03165, EC 4.2.1.75). Catalysed by uroporphyrinogen-III synthase: hemD (ROD_39471).
(7) Uroporphyrinogen III <=> Coproporphyrinogen III. Uroporphyrinogen III <=> Coproporphyrinogen III + 4 CO2 (R03197, EC 4.1.1.37). Catalysed by uroporphyrinogen decarboxylase: hemE (ROD_37551).
(8) Coproporphyrinogen III <=> Protoporphyrinogen IX. Coproporphyrinogen III + Oxygen <=> Protoporphyrinogen IX + 2 CO2 + 2 H2O (R03220, EC 1.3.3.3). Catalysed by coproporphyrinogen III oxidase: hemF (ROD_23931). Alternatively: Coproporphyrinogen III + 2 S-Adenosyl-L-methionine <=> Protoporphyrinogen IX + 2 CO2 + 2 L-Methionine + 2 5'-Deoxyadenosine (R06895, EC 1.3.98.3). Catalysed by oxygen-independent coproporphyrinogen III oxidase: hemN (ROD_38941).
(9) Protoporphyrinogen IX <=> Protoporphyrin. Protoporphyrinogen IX + 3 Quinone <=> Protoporphyrin + 3 Hydroquinone (R09489, EC 1.3.5.3). Catalysed by menaquinone-dependent protoporphyrinogen oxidase: hemG (ROD_39051).
(10) Protoporphyrin <=> Heme. Protoporphyrin + Fe2+ <=> Heme + 2 H+ (R00310, EC 4.98.1.1). Catalysed by protoporphyrin/coproporphyrin ferrochelatase: hemH (ROD_05331).

Valine/isoleucine biosynthesis, pyruvate => valine / 2-oxobutanoate => isoleucine (module M00019, complete in this genome)
(1) Pyruvate <=> (S)-2-Acetolactate. (S)-2-Acetolactate + CO2 <=> 2 Pyruvate (R00226, EC 2.2.1.6). Catalysed by acetolactate synthase I/II/III large subunit: ilvI (ROD_00841), ilvG (ROD_39801), ilvB (ROD_40601); acetolactate synthase I/III small subunit: ilvH (ROD_00851), ilvN (ROD_40611); acetolactate synthase II small subunit: ilvM (ROD_39791).
(2) (S)-2-Acetolactate <=> 3-Hydroxy-3-methyl-2-oxobutanoic acid (R05071, EC 1.1.1.86). Catalysed by ketol-acid reductoisomerase: ilvC (ROD_39741).
(3) 3-Hydroxy-3-methyl-2-oxobutanoic acid <=> (R)-2,3-Dihydroxy-3-methylbutanoate. (R)-2,3-Dihydroxy-3-methylbutanoate + NADP+ <=> 3-Hydroxy-3-methyl-2-oxobutanoic acid + NADPH + H+ (R04440, EC 1.1.1.86). Catalysed by ketol-acid reductoisomerase: ilvC.
  Alternative to steps 2-3: (S)-2-Acetolactate => (R)-2,3-Dihydroxy-3-methylbutanoate. (R)-2,3-Dihydroxy-3-methylbutanoate + NADP+ <=> (S)-2-Acetolactate + NADPH + H+ (R04439, EC 1.1.1.86). Catalysed by ketol-acid reductoisomerase: ilvC.
(4) (R)-2,3-Dihydroxy-3-methylbutanoate <=> 3-Methyl-2-oxobutanoic acid. (R)-2,3-Dihydroxy-3-methylbutanoate <=> 3-Methyl-2-oxobutanoic acid + H2O (R04441, EC 4.2.1.9). Catalysed by dihydroxy-acid dehydratase: ilvD (ROD_39771).
(5) 3-Methyl-2-oxobutanoic acid <=> L-Valine. L-Valine + 2-Oxoglutarate <=> 3-Methyl-2-oxobutanoic acid + L-Glutamate (R01214, EC 2.6.1.42). Catalysed by branched-chain amino acid aminotransferase: ilvE (ROD_39781).
(6) New starting compound: 2-Oxobutanoate <=> (S)-2-Aceto-2-hydroxybutanoate. Pyruvate + 2-Oxobutanoate <=> (S)-2-Aceto-2-hydroxybutanoate + CO2 (R08648, EC 2.2.1.6). Catalysed by acetolactate synthase I/II/III large subunit: ilvI, ilvG, ilvB; acetolactate synthase I/III small subunit: ilvH, ilvN; acetolactate synthase II small subunit: ilvM.
(7) (S)-2-Aceto-2-hydroxybutanoate <=> (R)-3-Hydroxy-3-methyl-2-oxopentanoate (R05069, EC 1.1.1.86). Catalysed by ketol-acid reductoisomerase: ilvC.
(8) (R)-3-Hydroxy-3-methyl-2-oxopentanoate <=> (R)-2,3-Dihydroxy-3-methylpentanoate. (R)-2,3-Dihydroxy-3-methylpentanoate + NADP+ <=> (R)-3-Hydroxy-3-methyl-2-oxopentanoate + NADPH + H+ (R05068, EC 1.1.1.86). Catalysed by ketol-acid reductoisomerase: ilvC.
(9) (R)-2,3-Dihydroxy-3-methylpentanoate <=> (S)-3-Methyl-2-oxopentanoic acid. (R)-2,3-Dihydroxy-3-methylpentanoate <=> (S)-3-Methyl-2-oxopentanoic acid + H2O (R05070, EC 4.2.1.9). Catalysed by dihydroxy-acid dehydratase: ilvD.
(10) (S)-3-Methyl-2-oxopentanoic acid <=> L-Isoleucine. L-Isoleucine + 2-Oxoglutarate <=> (S)-3-Methyl-2-oxopentanoic acid + L-Glutamate (R02199, EC 2.6.1.42). Catalysed by branched-chain amino acid aminotransferase: ilvE.

Histidine biosynthesis, PRPP => histidine (module M00026, complete in this genome)
(1) 5-Phospho-alpha-D-ribose 1-diphosphate <=> 1-(5-Phospho-D-ribosyl)-ATP. 1-(5-Phospho-D-ribosyl)-ATP + Diphosphate <=> ATP + 5-Phospho-alpha-D-ribose 1-diphosphate (R01071, EC 2.4.2.17). Catalysed by ATP phosphoribosyltransferase: hisG (ROD_21571).
(2) 1-(5-Phospho-D-ribosyl)-ATP <=> Phosphoribosyl-AMP. 1-(5-Phospho-D-ribosyl)-ATP + H2O <=> Phosphoribosyl-AMP + Diphosphate (R04035, EC 3.6.1.31). Catalysed by phosphoribosyl-AMP cyclohydrolase / phosphoribosyl-ATP pyrophosphohydrolase: hisI (ROD_21641).
(3) Phosphoribosyl-AMP <=> 5-(5-Phospho-D-ribosylaminoformimino)-1-(5-phosphoribosyl)-imidazole-4-carboxamide. Phosphoribosyl-AMP + H2O <=> 5-(5-Phospho-D-ribosylaminoformimino)-1-(5-phosphoribosyl)-imidazole-4-carboxamide (R04037, EC 3.5.4.19). Catalysed by phosphoribosyl-AMP cyclohydrolase / phosphoribosyl-ATP pyrophosphohydrolase: hisI.
(4) 5-(5-Phospho-D-ribosylaminoformimino)-1-(5-phosphoribosyl)-imidazole-4-carboxamide <=> N-(5'-Phospho-D-1'-ribulosylformimino)-5-amino-1-(5''-phospho-D-ribosyl)-4-imidazolecarboxamide (R04640, EC 5.3.1.16). Catalysed by phosphoribosylformimino-5-aminoimidazole carboxamide ribotide isomerase: hisA (ROD_21621).
(5) N-(5'-Phospho-D-1'-ribulosylformimino)-5-amino-1-(5''-phospho-D-ribosyl)-4-imidazolecarboxamide <=> D-erythro-1-(Imidazol-4-yl)glycerol 3-phosphate. N-(5'-Phospho-D-1'-ribulosylformimino)-5-amino-1-(5''-phospho-D-ribosyl)-4-imidazolecarboxamide + L-Glutamine <=> D-erythro-1-(Imidazol-4-yl)glycerol 3-phosphate + 1-(5'-Phosphoribosyl)-5-amino-4-imidazolecarboxamide + L-Glutamate (R04558, EC 4.3.2.10). Catalysed by imidazole glycerol-phosphate synthase subunit HisF: hisF (ROD_21631); imidazole glycerol-phosphate synthase subunit HisH: hisH (ROD_21611).
(6) D-erythro-1-(Imidazol-4-yl)glycerol 3-phosphate <=> 3-(Imidazol-4-yl)-2-oxopropyl phosphate. D-erythro-1-(Imidazol-4-yl)glycerol 3-phosphate <=> 3-(Imidazol-4-yl)-2-oxopropyl phosphate + H2O (R03457, EC 4.2.1.19). Catalysed by imidazoleglycerol-phosphate dehydratase / histidinol-phosphatase: hisB (ROD_21601).
(7) 3-(Imidazol-4-yl)-2-oxopropyl phosphate <=> L-Histidinol phosphate. L-Histidinol phosphate + 2-Oxoglutarate <=> 3-(Imidazol-4-yl)-2-oxopropyl phosphate + L-Glutamate (R03243, EC 2.6.1.9). Catalysed by histidinol-phosphate aminotransferase: hisC (ROD_21591).
(8) L-Histidinol phosphate <=> L-Histidinol. L-Histidinol phosphate + H2O <=> L-Histidinol + Orthophosphate (R03013, EC 3.1.3.15). Catalysed by imidazoleglycerol-phosphate dehydratase / histidinol-phosphatase: hisB.
(9) L-Histidinol <=> L-Histidinal. L-Histidinol + NAD+ <=> L-Histidinal + NADH + H+ (R03012, EC 1.1.1.23). Catalysed by histidinol dehydrogenase: hisD (ROD_21581).
(10) L-Histidinal <=> L-Histidine. L-Histidinal + H2O + NAD+ <=> L-Histidine + NADH + H+ (R01163, EC 1.1.1.23). Catalysed by histidinol dehydrogenase: hisD.

Riboflavin biosynthesis, plants and bacteria, GTP => riboflavin/FMN/FAD (module M00125, complete in this genome)
(1) GTP <=> 2,5-Diamino-6-(5-phospho-D-ribosylamino)pyrimidin-4(3H)-one. GTP + 4 H2O <=> Formate + 2,5-Diamino-6-(5-phospho-D-ribosylamino)pyrimidin-4(3H)-one + 2 Orthophosphate (R00425, EC 3.5.4.25). Catalysed by GTP cyclohydrolase II: ribA (ROD_17231).
(2) 2,5-Diamino-6-(5-phospho-D-ribosylamino)pyrimidin-4(3H)-one <=> 5-Amino-6-(5'-phosphoribosylamino)uracil. 2,5-Diamino-6-(5-phospho-D-ribosylamino)pyrimidin-4(3H)-one + H2O <=> 5-Amino-6-(5'-phosphoribosylamino)uracil + Ammonia (R03459, EC 3.5.4.26). Catalysed by diaminohydroxyphosphoribosylaminopyrimidine deaminase / 5-amino-6-(5-phosphoribosylamino)uracil reductase: ribD (ROD_04631).
(3) 5-Amino-6-(5'-phosphoribosylamino)uracil <=> 5-Amino-6-(5'-phospho-D-ribitylamino)uracil. 5-Amino-6-(5'-phospho-D-ribitylamino)uracil + NADP+ <=> 5-Amino-6-(5'-phosphoribosylamino)uracil + NADPH + H+ (R03458, EC 1.1.1.193). Catalysed by diaminohydroxyphosphoribosylaminopyrimidine deaminase / 5-amino-6-(5-phosphoribosylamino)uracil reductase: ribD.
(4) 5-Amino-6-(5'-phospho-D-ribitylamino)uracil <=> 5-Amino-6-(1-D-ribitylamino)uracil. 5-Amino-6-(5'-phospho-D-ribitylamino)uracil + H2O <=> 5-Amino-6-(1-D-ribitylamino)uracil + Orthophosphate (R07280, EC 3.1.3.104). Catalysed by FMN hydrolase / 5-amino-6-(5-phospho-D-ribitylamino)uracil phosphatase: ROD_08501; FMN hydrolase / 5-amino-6-(5-phospho-D-ribitylamino)uracil phosphatase: ROD_39391.
(5) New starting compound: D-Ribulose 5-phosphate <=> L-3,4-Dihydroxybutan-2-one 4-phosphate. D-Ribulose 5-phosphate <=> L-3,4-Dihydroxybutan-2-one 4-phosphate + Formate (R07281, EC 4.1.99.12). Catalysed by 3,4-dihydroxy 2-butanone 4-phosphate synthase: ribB (ROD_35901).
(6) 5-Amino-6-(1-D-ribitylamino)uracil + L-3,4-Dihydroxybutan-2-one 4-phosphate <=> 6,7-Dimethyl-8-(D-ribityl)lumazine. 5-Amino-6-(1-D-ribitylamino)uracil + L-3,4-Dihydroxybutan-2-one 4-phosphate <=> 6,7-Dimethyl-8-(D-ribityl)lumazine + 2 H2O + Orthophosphate (R04457, EC 2.5.1.78). Catalysed by 6,7-dimethyl-8-ribityllumazine synthase: ribH (ROD_04641).
(7) 6,7-Dimethyl-8-(D-ribityl)lumazine <=> Riboflavin. 2 6,7-Dimethyl-8-(D-ribityl)lumazine <=> Riboflavin + 5-Amino-6-(1-D-ribitylamino)uracil (R00066, EC 2.5.1.9). Catalysed by riboflavin synthase: ribE (ROD_14071).
(8) Riboflavin <=> FMN. ATP + Riboflavin <=> ADP + FMN (R00549, EC 2.7.1.26). Catalysed by riboflavin kinase / FMN adenylyltransferase: ribF (ROD_00221).
(9) FMN <=> FAD. ATP + FMN <=> Diphosphate + FAD (R00161, EC 2.7.7.2). Catalysed by riboflavin kinase / FMN adenylyltransferase: ribF.

Menaquinone biosynthesis, chorismate (+ polyprenyl-PP) => menaquinol (module M00116, complete in this genome)
(1) Chorismate <=> Isochorismate (R01717, EC 5.4.4.2). Catalysed by isochorismate synthase: entC (ROD_06021); menaquinone-specific isochorismate synthase: menF (ROD_26721).
(2) Isochorismate <=> 2-Succinyl-5-enolpyruvyl-6-hydroxy-3-cyclohexene-1-carboxylate. Isochorismate + 2-Oxoglutarate <=> 2-Succinyl-5-enolpyruvyl-6-hydroxy-3-cyclohexene-1-carboxylate + CO2 (R08165, EC 2.2.1.9). Catalysed by 2-succinyl-5-enolpyruvyl-6-hydroxy-3-cyclohexene-1-carboxylate synthase: menD (ROD_26711).
(3) 2-Succinyl-5-enolpyruvyl-6-hydroxy-3-cyclohexene-1-carboxylate <=> (1R,6R)-6-Hydroxy-2-succinylcyclohexa-2,4-diene-1-carboxylate. 2-Succinyl-5-enolpyruvyl-6-hydroxy-3-cyclohexene-1-carboxylate <=> (1R,6R)-6-Hydroxy-2-succinylcyclohexa-2,4-diene-1-carboxylate + Pyruvate (R08166, EC 4.2.99.20). Catalysed by 2-succinyl-6-hydroxy-2,4-cyclohexadiene-1-carboxylate synthase: ROD_26701.
(4) (1R,6R)-6-Hydroxy-2-succinylcyclohexa-2,4-diene-1-carboxylate <=> 2-Succinylbenzoate. 2-Succinylbenzoate + H2O <=> (1R,6R)-6-Hydroxy-2-succinylcyclohexa-2,4-diene-1-carboxylate (R04031, EC 4.2.1.113). Catalysed by o-succinylbenzoate synthase: menC (ROD_26681).
(5) 2-Succinylbenzoate <=> 2-Succinylbenzoyl-CoA. ATP + 2-Succinylbenzoate + CoA <=> AMP + Diphosphate + 2-Succinylbenzoyl-CoA (R04030, EC 6.2.1.26). Catalysed by o-succinylbenzoate---CoA ligase: menE (ROD_26671).
(6) 2-Succinylbenzoyl-CoA <=> 1,4-Dihydroxy-2-naphthoyl-CoA. 2-Succinylbenzoyl-CoA <=> 1,4-Dihydroxy-2-naphthoyl-CoA + H2O (R07263, EC 4.1.3.36). Catalysed by naphthoate synthase: menB (ROD_26691).
(7) 1,4-Dihydroxy-2-naphthoyl-CoA <=> 1,4-Dihydroxy-2-naphthoate. 1,4-Dihydroxy-2-naphthoyl-CoA + H2O <=> 1,4-Dihydroxy-2-naphthoate + CoA (R07262, EC 3.1.2.28). Catalysed by 1,4-dihydroxy-2-naphthoyl-CoA hydrolase: ROD_13641.
(8) 1,4-Dihydroxy-2-naphthoate + all-trans-Polyprenyl diphosphate <=> Demethylmenaquinol. all-trans-Polyprenyl diphosphate + 1,4-Dihydroxy-2-naphthoate <=> Demethylmenaquinol + Diphosphate + CO2 (R10757, EC 2.5.1.74). Catalysed by 1,4-dihydroxy-2-naphthoate polyprenyltransferase: menA (ROD_38161).
(9) Demethylmenaquinol <=> Menaquinol. Demethylmenaquinol + S-Adenosyl-L-methionine <=> Menaquinol + S-Adenosyl-L-homocysteine (R09736, EC 2.1.1.163). Catalysed by demethylmenaquinone methyltransferase / 2-methoxy-6-polyprenyl-1,4-benzoquinol methylase: ubiE (ROD_39211).

Ubiquinone biosynthesis, prokaryotes, chorismate (+ polyprenyl-PP) => ubiquinol (module M00117, complete in this genome)
(1) Chorismate <=> 4-Hydroxybenzoate. 4-Hydroxybenzoate + Pyruvate <=> Chorismate (R01302, EC 4.1.3.40). Catalysed by chorismate lyase: ubiC (ROD_37071).
(2) 4-Hydroxybenzoate + all-trans-Polyprenyl diphosphate <=> 4-Hydroxy-3-polyprenylbenzoate. all-trans-Polyprenyl diphosphate + 4-Hydroxybenzoate <=> 4-Hydroxy-3-polyprenylbenzoate + Diphosphate (R05000, EC 2.5.1.39). Catalysed by 4-hydroxybenzoate polyprenyltransferase: ubiA (ROD_37061).
(3) 4-Hydroxy-3-polyprenylbenzoate <=> 2-Polyprenylphenol. 2-Polyprenylphenol + CO2 <=> 4-Hydroxy-3-polyprenylbenzoate (R04985, EC 4.1.1.98). Catalysed by 4-hydroxy-3-polyprenylbenzoate decarboxylase: ubiD (ROD_39131); flavin prenyltransferase: ubiX (ROD_27191), ROD_30701.
(4) 2-Polyprenylphenol <=> 2-Polyprenyl-6-hydroxyphenol. 2-Polyprenylphenol + NADPH + H+ + Oxygen <=> 2-Polyprenyl-6-hydroxyphenol + NADP+ + H2O (R08768, EC 1.14.13.240). Catalysed by 2-polyprenylphenol 6-hydroxylase: visC (ROD_49271).
(5) 2-Polyprenyl-6-hydroxyphenol <=> 2-Polyprenyl-6-methoxyphenol. 2-Polyprenyl-6-hydroxyphenol + S-Adenosyl-L-methionine <=> 2-Polyprenyl-6-methoxyphenol + S-Adenosyl-L-homocysteine (R08769, EC 2.1.1.222). Catalysed by 2-polyprenyl-6-hydroxyphenyl methylase / 3-demethylubiquinone-9 3-methyltransferase: ubiG (ROD_23541).
(6) 2-Polyprenyl-6-methoxyphenol <=> 2-Methoxy-6-all-trans-polyprenyl-1,4-benzoquinol. 2-Polyprenyl-6-methoxyphenol + Oxygen <=> 2-Methoxy-6-all-trans-polyprenyl-1,4-benzoquinol + H2O (R12658, EC 1.14.13.-). Catalysed by 2-octaprenyl-6-methoxyphenol hydroxylase: ubiH (ROD_49261).
(7) 2-Methoxy-6-all-trans-polyprenyl-1,4-benzoquinol <=> 5-Methoxy-2-methyl-3-(all-trans-polyprenyl)benzene-1,4-diol. S-Adenosyl-L-methionine + 2-Methoxy-6-all-trans-polyprenyl-1,4-benzoquinol <=> S-Adenosyl-L-homocysteine + 5-Methoxy-2-methyl-3-(all-trans-polyprenyl)benzene-1,4-diol (R09737, EC 2.1.1.201). Catalysed by demethylmenaquinone methyltransferase / 2-methoxy-6-polyprenyl-1,4-benzoquinol methylase: ubiE.
(8) 5-Methoxy-2-methyl-3-(all-trans-polyprenyl)benzene-1,4-diol <=> 3-Demethylubiquinol. 5-Methoxy-2-methyl-3-(all-trans-polyprenyl)benzene-1,4-diol + Reduced acceptor + Oxygen <=> 3-Demethylubiquinol + Acceptor + H2O (R12067, EC 1.14.99.60). Catalysed by 3-demethoxyubiquinol 3-hydroxylase: ubiF (ROD_06751).
(9) 3-Demethylubiquinol <=> Ubiquinol. S-Adenosyl-L-methionine + 3-Demethylubiquinol <=> S-Adenosyl-L-homocysteine + Ubiquinol (R12657, EC 2.1.1.64). Catalysed by 2-polyprenyl-6-hydroxyphenyl methylase / 3-demethylubiquinone-9 3-methyltransferase: ubiG.

C5 isoprenoid biosynthesis, non-mevalonate pathway (module M00096, complete in this genome)
(1) D-Glyceraldehyde 3-phosphate + Pyruvate <=> 1-Deoxy-D-xylulose 5-phosphate. Pyruvate + D-Glyceraldehyde 3-phosphate <=> 1-Deoxy-D-xylulose 5-phosphate + CO2 (R05636, EC 2.2.1.7). Catalysed by 1-deoxy-D-xylulose-5-phosphate synthase: dxs (ROD_04691).
(2) 1-Deoxy-D-xylulose 5-phosphate <=> 2-C-Methyl-D-erythritol 4-phosphate. 2-C-Methyl-D-erythritol 4-phosphate + NADP+ <=> 1-Deoxy-D-xylulose 5-phosphate + NADPH + H+ (R05688, EC 1.1.1.267). Catalysed by 1-deoxy-D-xylulose-5-phosphate reductoisomerase: dxr (ROD_01761).
(3) 2-C-Methyl-D-erythritol 4-phosphate <=> 4-(Cytidine 5'-diphospho)-2-C-methyl-D-erythritol. 2-C-Methyl-D-erythritol 4-phosphate + CTP <=> 4-(Cytidine 5'-diphospho)-2-C-methyl-D-erythritol + Diphosphate (R05633, EC 2.7.7.60). Catalysed by 2-C-methyl-D-erythritol 4-phosphate cytidylyltransferase: ispD (ROD_30621).
(4) 4-(Cytidine 5'-diphospho)-2-C-methyl-D-erythritol <=> 2-Phospho-4-(cytidine 5'-diphospho)-2-C-methyl-D-erythritol. 4-(Cytidine 5'-diphospho)-2-C-methyl-D-erythritol + ATP <=> 2-Phospho-4-(cytidine 5'-diphospho)-2-C-methyl-D-erythritol + ADP (R05634, EC 2.7.1.148). Catalysed by 4-diphosphocytidyl-2-C-methyl-D-erythritol kinase: ispE (ROD_18051).
(5) 2-Phospho-4-(cytidine 5'-diphospho)-2-C-methyl-D-erythritol <=> 2-C-Methyl-D-erythritol 2,4-cyclodiphosphate. 2-Phospho-4-(cytidine 5'-diphospho)-2-C-methyl-D-erythritol <=> 2-C-Methyl-D-erythritol 2,4-cyclodiphosphate + CMP (R05637, EC 4.6.1.12). Catalysed by 2-C-methyl-D-erythritol 2,4-cyclodiphosphate synthase: ispF (ROD_30631).
(6) 2-C-Methyl-D-erythritol 2,4-cyclodiphosphate <=> 1-Hydroxy-2-methyl-2-butenyl 4-diphosphate. 2-C-Methyl-D-erythritol 2,4-cyclodiphosphate + 2 Reduced ferredoxin <=> 1-Hydroxy-2-methyl-2-butenyl 4-diphosphate + H2O + 2 Oxidized ferredoxin (R08689, EC 1.17.7.1). Catalysed by (E)-4-hydroxy-3-methylbut-2-enyl-diphosphate synthase: ispG (ROD_24581). Alternatively: 1-Hydroxy-2-methyl-2-butenyl 4-diphosphate + H2O + Oxidized flavodoxin <=> 2-C-Methyl-D-erythritol 2,4-cyclodiphosphate + Reduced flavodoxin (R10859, EC 1.17.7.3). Catalysed by (E)-4-hydroxy-3-methylbut-2-enyl-diphosphate synthase: ispG.
(7) 1-Hydroxy-2-methyl-2-butenyl 4-diphosphate <=> Isopentenyl diphosphate. 1-Hydroxy-2-methyl-2-butenyl 4-diphosphate + 2 Reduced ferredoxin + 2 H+ <=> Isopentenyl diphosphate + 2 Oxidized ferredoxin + H2O (R05884, EC 1.17.7.4). Catalysed by 4-hydroxy-3-methylbut-2-en-1-yl diphosphate reductase: ispH (ROD_00261).
(8) Isopentenyl diphosphate <=> Dimethylallyl diphosphate (R01123, EC 5.3.3.2). Catalysed by isopentenyl-diphosphate Delta-isomerase: idi (ROD_49441).

Siroheme biosynthesis, glutamyl-tRNA => siroheme (module M00846, complete in this genome)
(1) L-Glutamyl-tRNA(Glu) <=> (S)-4-Amino-5-oxopentanoate. Reaction R04109 (hemA), as in step 2 of module M00121.
(2) (S)-4-Amino-5-oxopentanoate <=> 5-Aminolevulinate. Reaction R02272 (hemL), as in step 3 of module M00121.
(3) 5-Aminolevulinate <=> Porphobilinogen. Reaction R00036 (hemB), as in step 4 of module M00121.
(4) Porphobilinogen <=> Hydroxymethylbilane. Reaction R00084 (hemC), as in step 5 of module M00121.
(5) Hydroxymethylbilane <=> Uroporphyrinogen III. Reaction R03165 (hemD), as in step 6 of module M00121.
(6) Uroporphyrinogen III <=> Precorrin 2. 2 S-Adenosyl-L-methionine + Uroporphyrinogen III <=> 2 S-Adenosyl-L-homocysteine + Precorrin 2 (R03194, EC 2.1.1.107). Catalysed by uroporphyrin-III C-methyltransferase / precorrin-2 dehydrogenase / sirohydrochlorin ferrochelatase: cysG (ROD_44411); uroporphyrin-III C-methyltransferase: hemX (ROD_39481).
(7) Precorrin 2 <=> Sirohydrochlorin. Precorrin 2 + NAD+ <=> Sirohydrochlorin + NADH + H+ (R03947, EC 1.3.1.76). Catalysed by uroporphyrin-III C-methyltransferase / precorrin-2 dehydrogenase / sirohydrochlorin ferrochelatase: cysG.
(8) Sirohydrochlorin <=> Siroheme. Siroheme + 2 H+ <=> Fe2+ + Sirohydrochlorin (R02864, EC 4.99.1.4). Catalysed by uroporphyrin-III C-methyltransferase / precorrin-2 dehydrogenase / sirohydrochlorin ferrochelatase: cysG.

Ubiquinone biosynthesis, O2-independent, prokaryotes, chorismate (+ polyprenyl-PP) => ubiquinol (module M00989, complete in this genome)
(1) Chorismate <=> 4-Hydroxybenzoate. Reaction R01302 (ubiC), as in step 1 of module M00117.
(2) 4-Hydroxybenzoate + all-trans-Polyprenyl diphosphate <=> 4-Hydroxy-3-polyprenylbenzoate. Reaction R05000 (ubiA), as in step 2 of module M00117.
(3) 4-Hydroxy-3-polyprenylbenzoate <=> 2-Polyprenylphenol. Reaction R04985 (ubiD, ubiX, ROD_30701), as in step 3 of module M00117.
(4) 2-Polyprenylphenol <=> 2-Polyprenyl-6-hydroxyphenol. 2-Polyprenylphenol + Prephenate + Acceptor <=> 2-Polyprenyl-6-hydroxyphenol + Phenylpyruvate + CO2 + Reduced acceptor (R13439, EC 1.97.1.15). Catalysed by 2-(all-trans-polyprenyl)phenol 6-hydroxylase (prephenate) UbiU: ROD_46741; 2-(all-trans-polyprenyl)phenol 6-hydroxylase (prephenate) UbiV: ROD_46731.
(5) 2-Polyprenyl-6-hydroxyphenol <=> 2-Polyprenyl-6-methoxyphenol. Reaction R08769 (ubiG), as in step 5 of module M00117.
(6) 2-Polyprenyl-6-methoxyphenol <=> 2-Methoxy-6-all-trans-polyprenyl-1,4-benzoquinol. 2-Polyprenyl-6-methoxyphenol + Prephenate + Acceptor <=> 2-Methoxy-6-all-trans-polyprenyl-1,4-benzoquinol + Phenylpyruvate + CO2 + Reduced acceptor (R13440, EC 1.97.1.15). Catalysed by 2-(all-trans-polyprenyl)phenol 6-hydroxylase (prephenate) UbiU: ROD_46741; 2-(all-trans-polyprenyl)phenol 6-hydroxylase (prephenate) UbiV: ROD_46731.
(7) 2-Methoxy-6-all-trans-polyprenyl-1,4-benzoquinol <=> 5-Methoxy-2-methyl-3-(all-trans-polyprenyl)benzene-1,4-diol. Reaction R09737 (ubiE), as in step 7 of module M00117.
(8) 5-Methoxy-2-methyl-3-(all-trans-polyprenyl)benzene-1,4-diol <=> 3-Demethylubiquinol. 5-Methoxy-2-methyl-3-(all-trans-polyprenyl)benzene-1,4-diol + Prephenate + Acceptor <=> 3-Demethylubiquinol + Phenylpyruvate + CO2 + Reduced acceptor (R13441, EC 1.97.1.15). Catalysed by 2-(all-trans-polyprenyl)phenol 6-hydroxylase (prephenate) UbiU: ROD_46741; 2-(all-trans-polyprenyl)phenol 6-hydroxylase (prephenate) UbiV: ROD_46731.
(9) 3-Demethylubiquinol <=> Ubiquinol. Reaction R12657 (ubiG), as in step 9 of module M00117.

Shikimate pathway, phosphoenolpyruvate + erythrose-4P => chorismate (module M00022, complete in this genome)
(1) Phosphoenolpyruvate + D-Erythrose 4-phosphate <=> 2-Dehydro-3-deoxy-D-arabino-heptonate 7-phosphate. Phosphoenolpyruvate + D-Erythrose 4-phosphate + H2O <=> 2-Dehydro-3-deoxy-D-arabino-heptonate 7-phosphate + Orthophosphate (R01826, EC 2.5.1.54). Catalysed by 3-deoxy-7-phosphoheptulonate synthase: aroG (ROD_07421), aroH (ROD_13511), aroF (ROD_25521).
(2) 2-Dehydro-3-deoxy-D-arabino-heptonate 7-phosphate <=> 3-Dehydroquinate. 2-Dehydro-3-deoxy-D-arabino-heptonate 7-phosphate <=> 3-Dehydroquinate + Orthophosphate (R03083, EC 4.2.3.4). Catalysed by 3-dehydroquinate synthase: aroB (ROD_44341).
(3) 3-Dehydroquinate <=> 3-Dehydroshikimate. 3-Dehydroquinate <=> 3-Dehydroshikimate + H2O (R03084, EC 4.2.1.10). Catalysed by 3-dehydroquinate dehydratase I: aroD (ROD_13551).
(4) 3-Dehydroshikimate <=> Shikimate. Shikimate + NADP+ <=> 3-Dehydroshikimate + NADPH + H+ (R02413, EC 1.1.1.25). Catalysed by shikimate dehydrogenase: aroE (ROD_45401).
(5) Shikimate <=> Shikimate 3-phosphate. ATP + Shikimate <=> ADP + Shikimate 3-phosphate (R02412, EC 2.7.1.71). Catalysed by shikimate kinase: aroL (ROD_04321), aroK (ROD_44331).
(6) Shikimate 3-phosphate <=> 5-O-(1-Carboxyvinyl)-3-phosphoshikimate. Phosphoenolpyruvate + Shikimate 3-phosphate <=> Orthophosphate + 5-O-(1-Carboxyvinyl)-3-phosphoshikimate (R03460, EC 2.5.1.19). Catalysed by 3-phosphoshikimate 1-carboxyvinyltransferase: aroA (ROD_09771).
(7) 5-O-(1-Carboxyvinyl)-3-phosphoshikimate <=> Chorismate. 5-O-(1-Carboxyvinyl)-3-phosphoshikimate <=> Chorismate + Orthophosphate (R01714, EC 4.2.3.5). Catalysed by chorismate synthase: aroC (ROD_27411).

Tryptophan biosynthesis, chorismate => tryptophan (module M00023, complete in this genome)
(1) Chorismate <=> Anthranilate. Chorismate + Ammonia <=> Anthranilate + Pyruvate + H2O (R00985, EC 4.1.3.27). Catalysed by anthranilate synthase component I: trpE (ROD_17391); anthranilate synthase/phosphoribosyltransferase: trpD (ROD_17401). Alternatively: Chorismate + L-Glutamine <=> Anthranilate + Pyruvate + L-Glutamate (R00986, EC 4.1.3.27). Catalysed by anthranilate synthase component I: trpE; anthranilate synthase/phosphoribosyltransferase: trpD.
(2) Anthranilate <=> N-(5-Phospho-D-ribosyl)anthranilate. N-(5-Phospho-D-ribosyl)anthranilate + Diphosphate <=> Anthranilate + 5-Phospho-alpha-D-ribose 1-diphosphate (R01073, EC 2.4.2.18). Catalysed by anthranilate synthase/phosphoribosyltransferase: trpD.
(3) N-(5-Phospho-D-ribosyl)anthranilate <=> 1-(2-Carboxyphenylamino)-1-deoxy-D-ribulose 5-phosphate (R03509, EC 5.3.1.24). Catalysed by indole-3-glycerol phosphate synthase / phosphoribosylanthranilate isomerase: trpC (ROD_17411).
(4) 1-(2-Carboxyphenylamino)-1-deoxy-D-ribulose 5-phosphate <=> Indoleglycerol phosphate. 1-(2-Carboxyphenylamino)-1-deoxy-D-ribulose 5-phosphate <=> Indoleglycerol phosphate + CO2 + H2O (R03508, EC 4.1.1.48). Catalysed by indole-3-glycerol phosphate synthase / phosphoribosylanthranilate isomerase: trpC.
(5) Indoleglycerol phosphate <=> L-Tryptophan. L-Serine + Indoleglycerol phosphate <=> L-Tryptophan + D-Glyceraldehyde 3-phosphate + H2O (R02722, EC 4.2.1.20). Catalysed by tryptophan synthase alpha chain: trpA (ROD_17431); tryptophan synthase beta chain: trpB (ROD_17421).

Glyoxylate cycle (module M00012, complete in this genome)
(1) Acetyl-CoA + Oxaloacetate <=> Citrate. Citrate + CoA <=> Acetyl-CoA + H2O + Oxaloacetate (R00351, EC 2.3.3.1, 2.3.3.5). Catalysed by citrate synthase: gltA (ROD_07181); 2-methylcitrate synthase: prpC (ROD_03951).
(2) Citrate <=> cis-Aconitate. Citrate <=> cis-Aconitate + H2O (R01325, EC 4.2.1.3). Catalysed by aconitate hydratase: ROD_07671, acnA (ROD_17241); aconitate hydratase 2 / 2-methylisocitrate dehydratase: acnB (ROD_01251); aconitate hydratase A / 2-methylisocitrate dehydratase: acnA (ROD_17241), ROD_12451.
(3) cis-Aconitate <=> Isocitrate. Isocitrate <=> cis-Aconitate + H2O (R01900, EC 4.2.1.3). Catalysed by aconitate hydratase: ROD_07671, acnA; aconitate hydratase 2 / 2-methylisocitrate dehydratase: acnB; aconitate hydratase A / 2-methylisocitrate dehydratase: acnA, ROD_12451.
(4) Isocitrate <=> Glyoxylate. Isocitrate <=> Succinate + Glyoxylate (R00479, EC 4.1.3.1). Catalysed by isocitrate/methylisocitrate lyase: aceA (ROD_37421).
(5) Acetyl-CoA + Glyoxylate <=> (S)-Malate. (S)-Malate + CoA <=> Acetyl-CoA + H2O + Glyoxylate (R00472, EC 2.3.3.9). Catalysed by malate synthase: aceB (ROD_37431).
(6) (S)-Malate <=> Oxaloacetate. (S)-Malate + NAD+ <=> Oxaloacetate + NADH + H+ (R00342, EC 1.1.1.37). Catalysed by malate dehydrogenase: mdh (ROD_45871).

Threonine biosynthesis, aspartate => homoserine => threonine (module M00018, complete in this genome)
(1) L-Aspartate <=> 4-Phospho-L-aspartate. ATP + L-Aspartate <=> ADP + 4-Phospho-L-aspartate (R00480, EC 2.7.2.4). Catalysed by aspartate kinase: lysC (ROD_37261); bifunctional aspartokinase / homoserine dehydrogenase 1: thrA (ROD_00011); bifunctional aspartokinase / homoserine dehydrogenase 2: metL (ROD_38031).
(2) 4-Phospho-L-aspartate <=> L-Aspartate 4-semialdehyde. L-Aspartate 4-semialdehyde + Orthophosphate + NADP+ <=> 4-Phospho-L-aspartate + NADPH + H+ (R02291, EC 1.2.1.11). Catalysed by aspartate-semialdehyde dehydrogenase: asd (ROD_43921).
(3) L-Aspartate 4-semialdehyde <=> L-Homoserine. L-Homoserine + NAD+ <=> L-Aspartate 4-semialdehyde + NADH + H+ (R01773, EC 1.1.1.3). Catalysed by bifunctional aspartokinase / homoserine dehydrogenase 1: thrA; bifunctional aspartokinase / homoserine dehydrogenase 2: metL. Alternatively: L-Homoserine + NADP+ <=> L-Aspartate 4-semialdehyde + NADPH + H+ (R01775, EC 1.1.1.3). Catalysed by bifunctional aspartokinase / homoserine dehydrogenase 1: thrA; bifunctional aspartokinase / homoserine dehydrogenase 2: metL.
(4) L-Homoserine <=> O-Phospho-L-homoserine. ATP + L-Homoserine <=> ADP + O-Phospho-L-homoserine (R01771, EC 2.7.1.39). Catalysed by homoserine kinase: thrB (ROD_00021).
